Fatty Acid Metabolism in Corynebacterium phoceense MC1
Subsystem of EMBL GEMs Corynebacterium phoceense MC1, a genome-scale metabolic model of Corynebacterium phoceense MC1. It holds 6 reactions.
The model file names no subsystems; reactions are grouped by the subsystem or pathway that their identifiers have in BiGG, VMH, KEGG or MetaCyc, so a group may be only a fragment of its pathway.

- 3 H+ + Malonyl-CoA + 2 Nicotinamide adenine dinucleotide phosphate - reduced + Octanoate (n-C8:0) → CO2 + Coenzyme A + Decanoate (n-C10:0) + H2O + 2 Nicotinamide adenine dinucleotide phosphate in the cytosol. Fatty acid synthase  n C100 (EC 2.3.1.85), no gene assigned.
- Decanoate (n-C10:0) + 3 H+ + Malonyl-CoA + 2 Nicotinamide adenine dinucleotide phosphate - reduced → CO2 + Coenzyme A + Dodecanoate (n-C12:0) + H2O + 2 Nicotinamide adenine dinucleotide phosphate in the cytosol. Fatty acid synthase  n C120 (EC 2.3.1.85), no gene assigned.
- Dodecanoate (n-C12:0) + 3 H+ + Malonyl-CoA + 2 Nicotinamide adenine dinucleotide phosphate - reduced → CO2 + Coenzyme A + H2O + 2 Nicotinamide adenine dinucleotide phosphate + Tetradecanoate (n-C14:0) in the cytosol. Fatty acid synthase  n C140 (EC 2.3.1.85), no gene assigned.
- 4 H+ + Malonyl-CoA + 3 Nicotinamide adenine dinucleotide phosphate - reduced + O2 + Tetradecanoate (n-C14:0) → CO2 + Coenzyme A + 3 H2O + Hexadecenoate (n-C16:1) + 3 Nicotinamide adenine dinucleotide phosphate in the cytosol. Fatty acid synthase  n C161, no gene assigned.
- 3 H+ + Hexadecanoate (n-C16:0) + Malonyl-CoA + 2 Nicotinamide adenine dinucleotide phosphate - reduced → CO2 + Coenzyme A + H2O + 2 Nicotinamide adenine dinucleotide phosphate + Octadecanoate (n-C18:0) in the cytosol. Fatty acid synthase  n C180 (EC 2.3.1.85), no gene assigned.
- 3 H+ + Malonyl-CoA + 2 Nicotinamide adenine dinucleotide phosphate - reduced + Octadecanoate (n-C18:0) → CO2 + Coenzyme A + H2O + 2 Nicotinamide adenine dinucleotide phosphate + Arachidic acid in the cytosol. FAS200, no gene assigned.